Phosphatidylethanolamine Biosynthesis PE(18:3(9Z,12Z,15Z)/15:0) (SMP0015347, PW016219)

Organism: Homo sapiens
Category: Metabolite Pathway / Metabolic

Summary:
Phosphatidylethanolamines (PE) are a class of phospholipids that incorporate a phosphoric acid headgroup into a diacylglycerol backbone. They are the second most abundant phospholipid in eukaryotic cell membranes, and contrary to phosphatidylcholine, it is concentrated with phosphatidylserine in the cell membrane's inner leaflet. In Homo sapiens, there exist two phosphatidylethanolamine biosynthesis pathways. In the visualization, all enzymes that are dark green in colour are membrane-localized. The first pathway synthesizes phosphatidylethanolamine from ethanolamine via the Kennedy pathway. First, the cytosol-localized enzyme choline/ethanolamine kinase catalyzes the conversion of choline into phosphocholine. Second, choline-phosphate cytidylyltransferase, localized to the endoplasmic reticulum membrane, catalyzes the conversion of phosphocholine to CDP-choline. Last, choline/ethanolaminephosphotransferase catalyzes phosphatidylcholine biosynthesis from CDP-choline. It requires either magnesium or manganese ions as cofactors. Phosphatidylethanolamine is also synthesized from phosphatidylserine at the mitochondrial inner membrane by phosphatidylserine decarboxylase. Phosphatidylserine, itself, is synthesized using a base-exchange reaction with phosphatidylcholine. This reaction is catalyzed by phosphatidylserine synthase which is located in the endoplasmic reticulum membrane.

Proteins:
Phosphatidylserine synthase 1 (PTDSS1, P48651); Phosphatidylserine decarboxylase proenzyme (PISD, Q9UG56); Ethanolamine-phosphate cytidylyltransferase (PCYT2, Q99447); Choline/ethanolaminephosphotransferase 1 (CEPT1, Q9Y6K0); Choline kinase alpha (CHKA, P35790)

Metabolites:
Adenosine diphosphate; Adenosine triphosphate; CDP-Ethanolamine; Carbon dioxide; Choline; Cytidine monophosphate; Cytidine triphosphate; DG(18:3(9Z,12Z,15Z)/15:0/0:0); Ethanolamine; Hydrogen Ion; L-Serine; O-Phosphoethanolamine; PC(18:3(9Z,12Z,15Z)/15:0); PE(18:3(9Z,12Z,15Z)/15:0); PS(18:3(9Z,12Z,15Z)/15:0); Pyrophosphate

Reactions and transport:
1. PC(18:3(9Z,12Z,15Z)/15:0) + L-Serine => Choline + PS(18:3(9Z,12Z,15Z)/15:0); enzyme: Phosphatidylserine synthase 1 (PTDSS1); EC 2.7.8.-
2. PS(18:3(9Z,12Z,15Z)/15:0) => PE(18:3(9Z,12Z,15Z)/15:0) + Carbon dioxide; enzyme: Phosphatidylserine decarboxylase proenzyme (PISD)
3. Ethanolamine + Adenosine triphosphate => Adenosine diphosphate + Hydrogen Ion + O-Phosphoethanolamine; enzyme: Choline kinase alpha (CHKA); EC 2.7.1.82
4. Cytidine triphosphate + O-Phosphoethanolamine => CDP-Ethanolamine + Pyrophosphate; enzyme: Ethanolamine-phosphate cytidylyltransferase (PCYT2); EC 2.7.7.14
5. CDP-Ethanolamine + DG(18:3(9Z,12Z,15Z)/15:0/0:0) => Cytidine monophosphate + PE(18:3(9Z,12Z,15Z)/15:0); enzyme: Choline/ethanolaminephosphotransferase 1 (CEPT1)

Linked pathways:
Phosphatidylcholine Biosynthesis via PC(18:3(9Z,12Z,15Z)/15:0)

References:
PMID 22791820, PMID 10893425, PMID 19915674, PMID 1618328, PMID 16554811, PMID 15489334, PMID 9083101, PMID 14702039